dipyrromethane cofactor biosynthesis in an organism or community that the file does not name
Subsystem of bin_196 (David-Lee86/min-com-choc), a genome-scale metabolic model of an organism or community that the file does not name. It holds 4 reactions.

1. RXN-21524
   a [hydroxymethylbilane synthase] ES3 intermediate + porphobilinogen => a [hydroxymethylbilane synthase] ES4 intermediate + ammonium  (cytosol)

2. RXN-21525
   a [hydroxymethylbilane synthase] ES4 intermediate + H2O => preuroporphyrinogen + a holo-[hydroxymethylbilane synthase]  (cytosol)

3. RXN-21522
   an apo-[hydroxymethylbilane synthase]-L-cysteine + preuroporphyrinogen => a [hydroxymethylbilane synthase] ES2 intermediate + H2O  (cytosol)

4. RXN-21523
   a [hydroxymethylbilane synthase] ES2 intermediate + porphobilinogen => a [hydroxymethylbilane synthase] ES3 intermediate + ammonium  (cytosol)